ELEG2014-04.16 (ImNotaGit/MTA): fatty acid biosynthesis initiation
Organism: an organism or community that the file does not name
4 reactions and 2 genes.

reaction | equation | compartment | EC | gene rule | PMID
Acetyl-CoA carboxylase | bicarbonate + ATP + acetyl-CoA => phosphate + 2 H+ + ADP + malonyl-CoA | cytosol | 6.4.1.2 | pod-2 | -
[Acyl-carrier protein] S-malonyltransferase | H+ + malonyl-CoA + a holo-[acp] => CoA + a malonyl-[acp] | cytosol | 2.3.1.39 | fasn-1 | -
acetoacetyl-[acyl-carrier protein] synthase | an acetyl-[acp] + a malonyl-[acp] => CO2 + an acetoacetyl-[acp] + a holo-[acp] | cytosol | 2.3.1.41 | fasn-1 | -
[Acyl-carrier protein] S-acetyltransferase | acetyl-CoA + a holo-[acp] => CoA + an acetyl-[acp] | cytosol | 2.3.1.38 | fasn-1 | -